Reactions with no subsystem in Akkermansia muciniphila (part 1 of 2)
Subsystem of . (ModelSEED/MicrobiomeNotebooks), a genome-scale metabolic model of Akkermansia muciniphila. It holds 239 reactions and 181 genes.

reaction | equation | compartment | EC | gene rule | PMID
palmitoyl-lipoteichoic acid synthesis (n=24), linked, glucose substituted | 24 UDP-glucose + Palmitoyllipoteichoic acid (n=24), linked, unsubstituted <-> 24 UDP + Palmitoyllipoteichoic acid (n=24), linked, glucose substituted | cytosol | 2.4.1.52 | IKGMED_09640 | -
[Acyl-carrier-protein] acetyltransferase | CoA + Myristoyl-ACP <-> Myristoyl-CoA + ACP | cytosol | - | IKGMED_07755 | -
stearyl-ACP:[acyl-carrier-protein] transferase | CoA + H+ + Octodecanoyl-ACP <-> strcoa + ACP | cytosol | 2.3.1.3 | IKGMED_08910 | -
acyl-[acyl-carrier-protein] synthetase  (n-C16:1) | ATP + ACP + hexadecenoate -> PPi + AMP + 2 H+ + Hexadecenoyl-ACP | cytosol | 6.2.1.20 | IKGMED_01795 or IKGMED_08880 or (IKGMED_08880 and IKGMED_05040) | -
palmitate-[acyl-carrier-protein] ligase | ATP + Palmitate + ACP -> PPi + AMP + 2 H+ + Palmitoyl-ACP | cytosol | 6.2.1.20 | IKGMED_01795 or IKGMED_08880 or IKGMED_08880 | -
glycerol-3-phosphate acyltransferase (C16:0) | 2 H+ + Glycerol-3-phosphate + Palmitoyl-ACP -> ACP + 1-hexadecanoyl-sn-glycerol 3-phosphate | cytosol | 2.3.1.15 | IKGMED_05040 | -
acyl-[acyl-carrier-protein] synthetase  (n-C8:0) | ATP + octanoate + ACP -> PPi + AMP + H+ + Octanoyl-ACP | cytosol | 6.2.1.20, 6.2.1.47 | IKGMED_01795 or IKGMED_08880 or IKGMED_08880 | -
laurate-[acyl-carrier-protein] ligase | ATP + ddca + ACP -> PPi + AMP + H+ + Dodecanoyl-ACP | cytosol | 6.2.1.20 | IKGMED_08880 and IKGMED_05040 and (IKGMED_01795 or IKGMED_08880) | -
glycerol-3-phosphate acyltransferase (C12:0) | Glycerol-3-phosphate + Dodecanoyl-ACP -> ACP + 1-dodecanoyl-sn-glycerol 3-phosphate | cytosol | 2.3.1.15 | IKGMED_05040 | -
acyl-[acyl-carrier-protein] synthetase  (n-C14:1) | ATP + ACP + tetradecenoate -> PPi + AMP + 2 H+ + Tetradecenoyl-ACP | cytosol | 6.2.1.20 | IKGMED_05040 | -
glycerol-3-phosphate acyltransferase (C14:1) | 2 H+ + Glycerol-3-phosphate + Tetradecenoyl-ACP -> ACP + 1-tetradec-7-enoyl-sn-glycerol 3-phosphate | cytosol | 2.3.1.15 | IKGMED_05040 | -
GramNegativeBiomass | 0.0332 DNA + 0.6256 Protein + 0.2202 mRNA + 0.00548423 CoM + 0.00548423 5-O-({[(2S)-1-{[(1S)-1-carboxylato-4-{[(1S)-1-carboxylato-4-{[(1S)-1,3-dicarboxylatopropyl]amino}-4-oxobutyl]amino}-4-oxobutyl]amino}-1-oxopropan-2-yl]oxy}phosphinato)-1-deoxy-1-(8-hydroxy-2,4-dioxo-2H-pyrimido[4,5-b]quinolin-3-id-10(4H)-yl)-D-ribitol + 0.00548423 Calomide + 0.00548423 HTP + 0.00548423 Tetrahydrofolate + 0.00548423 Acetyl-CoA + 0.00548423 CoA + 0.00548423 NAD + 0.00548423 NADH + 0.00548423 NADP + 0.00548423 NADPH + 0.00548423 Succinyl-CoA + 0.00548423 methanofuran b + 0.00548423 Putrescine + 0.00548423 Spermidine + 0.00548423 ACP + 0.0106068 2,3-bis-O-geranylgeranyl-sn-glycero-1-phosphoethanolamine + 0.0106068 (2S)-2,3-bis{[(3R,7R,11R)-3,7,11,15-tetramethylhexadecyl]oxy}propyl (1S,2R,3S,4S,5R,6R)-2,3,4,6-tetrahydroxy-5-(phosphonatooxy)cyclohexyl phosphate + 0.0106068 2,3-O-diphytanyl-sn-glycero-1-phospho-myo-inositol + 0.0106068 2,3-O-phytanyl-sn-glycero-1-phosphoethanolamine + 0.0106068 (2S,8S,12E,16E,20E)-2-azaniumyl-13,17,21,25-tetramethyl-5-oxido-8-{[(2E,6E,10E)-3,7,11,15-tetramethylhexadeca-2,6,10,14-tetraen-1-yl]oxy}-4,6,10-trioxa-5-phosphahexacosa-12,16,20,24-tetraen-1-oate 5-oxide + 0.0106068 (2S,8S,13R,17R,21R)-2-azaniumyl-13,17,21,25-tetramethyl-5-oxido-8-{[(3R,7R,11R)-3,7,11,15-tetramethylhexadecyl]oxy}-4,6,10-trioxa-5-phosphahexacosan-1-oate 5-oxide + 0.00432681 UDP-glucose + 0.00432681 UDP-galactose + 0.00432681 UDP-N-acetyl-D-galactosamine + 0.00432681 UDPglucuronate + 40 ATP + 40 H2O -> 0.00548423 Dimethylbenzimidazole + 0.00548423 Cobinamide + 39.9945 ADP + 0.00548423 apo-ACP + 39.9945 Phosphate + 40 H+ + Biomass | cytosol | - | - | -
2-acyl-glycerophospho-glycerol acyltransferase (n-C18:1) | ATP + octadecenoate + 2-Acyl-sn-glycero-3-phosphoglycerol octadec-11-enoyl -> PPi + AMP + H+ + Phosphatidylglycerol dioctadec-11-enoyl | cytosol | 2.3.1.40 | IKGMED_01795 or IKGMED_08880 or IKGMED_08880 | -
aminopeptidase | H2O + gly-asp-L <-> Glycine + L-Aspartate | cytosol | 3.4.13.18 | IKGMED_04835 | -
Gly-Phe aminopeptidase | H2O + Gly-Phe <-> Glycine + L-Phenylalanine | cytosol | 3.4.11.2 | IKGMED_04835 | -
aminopeptidase | H2O + L-alanylglycine <-> Glycine + L-Alanine | cytosol | 3.4.13.18 | IKGMED_04835 | -
Gly-Try aminopeptidase | H2O + Gly-Tyr <-> Glycine + L-Tyrosine | cytosol | 3.4.11.2 | IKGMED_04835 | -
aminopeptidase | H2O + Gly-Gln <-> Glycine + L-Glutamine | cytosol | 3.4.13.18 | IKGMED_04835 | -
Gly-Cys aminopeptidase | H2O + Gly-Cys <-> Glycine + L-Cysteine | cytosol | 3.4.11.2 | IKGMED_04835 | -
methionyl aminopeptidase | H2O + gly-glu-L <-> L-Glutamate + Glycine | cytosol | - | IKGMED_04835 | -
10-Formyltetrahydrofolate:L-glutamate ligase (ADP-forming) | ATP + L-Glutamate + 10-Formyltetrahydrofolate -> ADP + Phosphate + H+ + 10-Formyl-THF-L-glutamate | cytosol | 6.3.2.12, 6.3.2.17 | IKGMED_04745 and IKGMED_04745 | -
Protein synthesis (B. subtilis) | 0.760143 L-Alanine + 27.7021 H2O + 35.617 ATP + 0.437749 L-Arginine + 0.356744 L-Asparagine + 0.356744 L-Aspartate + 0.135503 L-Cysteine + 0.38947 L-Glutamine + 0.38947 L-Glutamate + 0.9066 Glycine + 0.140237 L-Histidine + 0.429905 L-Isoleucine + 0.666697 L-Leucine + 0.507799 L-Lysine + 0.227461 L-Methionine + 0.274117 L-Phenylalanine + 0.327128 L-Proline + 0.319284 L-Serine + 0.375405 L-Threonine + 0.0841142 L-Tryptophan + 0.204066 L-Tyrosine + 0.626262 L-Valine -> Protein + 35.617 ADP + 35.617 Phosphate + 35.617 H+ | cytosol | - | IKGMED_08470 and IKGMED_10895 and IKGMED_07605 and IKGMED_01445 and IKGMED_05025 and IKGMED_01560 and IKGMED_02525 and IKGMED_00510 and IKGMED_04790 and IKGMED_04130 and IKGMED_08005 and IKGMED_07360 and IKGMED_01595 and IKGMED_04795 and IKGMED_04810 and IKGMED_02015 and IKGMED_06200 and IKGMED_11170 and IKGMED_01570 and IKGMED_01550 and IKGMED_02290 and IKGMED_02180 and IKGMED_02285 and IKGMED_05375 and IKGMED_08945 and IKGMED_01565 and IKGMED_01610 and IKGMED_02890 and IKGMED_01635 and IKGMED_01605 and IKGMED_00375 and IKGMED_01420 and IKGMED_02295 and IKGMED_06120 and IKGMED_09200 and IKGMED_10285 and IKGMED_01580 and IKGMED_06490 and IKGMED_07925 and IKGMED_00985 and IKGMED_01585 and IKGMED_01620 and IKGMED_04805 and IKGMED_10835 and IKGMED_01600 and IKGMED_01575 and IKGMED_09735 and IKGMED_00505 and IKGMED_02520 and IKGMED_01100 and IKGMED_05380 and IKGMED_07185 and IKGMED_05320 and IKGMED_06375 and IKGMED_00740 and IKGMED_04785 and IKGMED_01615 and IKGMED_03500 and IKGMED_07750 and IKGMED_04800 and IKGMED_07355 and IKGMED_07585 and IKGMED_08505 and IKGMED_06380 and IKGMED_05390 and IKGMED_01630 and IKGMED_08010 and IKGMED_01030 and IKGMED_10290 and IKGMED_09195 and IKGMED_04815 and IKGMED_05385 and IKGMED_07190 and IKGMED_03575 and IKGMED_07115 | -
methionyl aminopeptidase | H2O + ala-L-glu-L <-> L-Glutamate + L-Alanine | cytosol | - | IKGMED_04835 | -
methionyl aminopeptidase | H2O + ala-L-Thr-L <-> L-Alanine + L-Threonine | cytosol | - | IKGMED_04835 | -
aminopeptidase | H2O + ala-L-asp-L <-> L-Alanine + L-Aspartate | cytosol | 3.4.13.18 | IKGMED_04835 | -
aminopeptidase | H2O + Ala-His <-> L-Alanine + L-Histidine | cytosol | 3.4.13.18 | IKGMED_04835 | -
methionyl aminopeptidase | H2O + H+ + met-L-ala-L <-> L-Alanine + L-Methionine | cytosol | - | IKGMED_04835 | -
aminopeptidase | H2O + Gly-Met <-> Glycine + L-Methionine | cytosol | 3.4.13.18 | IKGMED_04835 | -
Gly-Leu aminopeptidase | H2O + Gly-Leu <-> Glycine + L-Leucine | cytosol | 3.4.11.2 | IKGMED_04835 | -
methionyl aminopeptidase | H2O + gly-asn-L <-> Glycine + L-Asparagine | cytosol | - | IKGMED_04835 | -
7-mercaptoheptanoate synthase | 7-oxoheptanoic acid + NADH + H+ + L-Cysteine -> 7-mercaptoheptanoic acid + NAD + L-Serine | cytosol | - | - | -
isohexadecanoyl-CDPdiacylglycerol-serine O-phosphatidyltransferase | L-Serine + CDP-1,2-diisohexadecanoylglycerol -> CMP + 2 H+ + Diisohexadecanoylphosphatidylserine | cytosol | 2.7.8.8 | IKGMED_07120 | -
isohexadecanoyl-phosphatidylserine decarboxylase | 2 H+ + Diisohexadecanoylphosphatidylserine -> CO2 + Diisohexadecanoylphosphatidylethanolamine | cytosol | 4.1.1.65 | IKGMED_08495 | -
isotetradecanoyl-CDPdiacylglycerol-serine O-phosphatidyltransferase | L-Serine + CDP-1,2-diisotetradecanoylglycerol -> CMP + 2 H+ + Diisotetradecanoylphosphatidylserine | cytosol | 2.7.8.8 | IKGMED_07120 | -
isotetradecanoyl-phosphatidylserine decarboxylase | 2 H+ + Diisotetradecanoylphosphatidylserine -> CO2 + Diisotetradecanoylphosphatidylethanolamine | cytosol | 4.1.1.65 | IKGMED_08495 | -
Phosphatidylserine syntase (n-C14:0) | L-Serine + CDP-1,2-ditetradecanoylglycerol -> CMP + 2 H+ + phosphatidylserine ditetradecanoyl | cytosol | 2.7.8.8 | IKGMED_07120 | -
Phosphatidylserine decarboxylase (n-C14:0) | 2 H+ + phosphatidylserine ditetradecanoyl -> CO2 + phosphatidylethanolamine ditetradecanoyl | cytosol | 4.1.1.65 | IKGMED_08495 | -
Phosphatidylserine syntase (n-C16:1) | L-Serine + CDP-1,2-dihexadec-9-enoylglycerol -> CMP + 2 H+ + phosphatidylserine dihexadec-9-enoyl | cytosol | 2.7.8.8 | IKGMED_07120 | -
Phosphatidylserine decarboxylase (n-C16:1) | 2 H+ + phosphatidylserine dihexadec-9-enoyl -> CO2 + phosphatidylethanolamine dihexadec-9enoyl | cytosol | 4.1.1.65 | IKGMED_08495 | -
anteisopentadecanoyl-CDPdiacylglycerol-serine O-phosphatidyltransferase | L-Serine + CDP-1,2-dianteisopentadecanoylglycerol -> CMP + 2 H+ + Dianteisopentadecanoylphosphatidylserine | cytosol | 2.7.8.8 | IKGMED_07120 | -
anteisopentadecanoyl-phosphatidylserine decarboxylase | 2 H+ + Dianteisopentadecanoylphosphatidylserine -> CO2 + Dianteisopentadecanoylphosphatidylethanolamine | cytosol | 4.1.1.65 | IKGMED_08495 | -
anteisoheptadecanoyl-CDPdiacylglycerol-serine O-phosphatidyltransferase | L-Serine + CDP-1,2-dianteisoheptadecanoylglycerol -> CMP + 2 H+ + Dianteisoheptadecanoylphosphatidylserine | cytosol | 2.7.8.8 | IKGMED_07120 | -
anteisoheptadecanoyl-phosphatidylserine decarboxylase | 2 H+ + Dianteisoheptadecanoylphosphatidylserine -> CO2 + Dianteisoheptadecanoylphosphatidylethanolamine | cytosol | 4.1.1.65 | IKGMED_08495 | -
Phosphatidylserine syntase (n-C18:0) | L-Serine + CDP-1,2-dioctadecanoylglycerol -> CMP + 2 H+ + phosphatidylserine dioctadecanoyl | cytosol | 2.7.8.8 | IKGMED_07120 | -
Phosphatidylserine decarboxylase (n-C18:0) | 2 H+ + phosphatidylserine dioctadecanoyl -> CO2 + phosphatidylethanolamine dioctadecanoyl | cytosol | 4.1.1.65 | IKGMED_08495 | -
Phosphatidylserine syntase (n-C12:0) | L-Serine + CDP-1,2-didodecanoylglycerol -> CMP + 2 H+ + phosphatidylserine didodecanoyl | cytosol | 2.7.8.8 | IKGMED_07120 | -
Phosphatidylserine decarboxylase (n-C12:0) | 2 H+ + phosphatidylserine didodecanoyl -> CO2 + phosphatidylethanolamine didodecanoyl | cytosol | 4.1.1.65 | IKGMED_08495 | -
isopentadecanoyl-CDPdiacylglycerol-serine O-phosphatidyltransferase | L-Serine + CDP-1,2-diisopentadecanoylglycerol -> CMP + 2 H+ + Diisopentadecanoylphosphatidylserine | cytosol | 2.7.8.8 | IKGMED_07120 | -
isopentadecanoyl-phosphatidylserine decarboxylase | 2 H+ + Diisopentadecanoylphosphatidylserine -> CO2 + Diisopentadecanoylphosphatidylethanolamine | cytosol | 4.1.1.65 | IKGMED_08495 | -
isoheptadecanoyl-CDPdiacylglycerol-serine O-phosphatidyltransferase | L-Serine + CDP-1,2-diisoheptadecanoylglycerol -> CMP + 2 H+ + Diisoheptadecanoylphosphatidylserine | cytosol | 2.7.8.8 | IKGMED_07120 | -
isoheptadecanoyl-phosphatidylserine decarboxylase | 2 H+ + Diisoheptadecanoylphosphatidylserine -> CO2 + Diisoheptadecanoylphosphatidylethanolamine | cytosol | 4.1.1.65 | IKGMED_08495 | -
Phosphatidylserine syntase (n-C18:1) | L-Serine + CDP-1,2-dioctadec-11-enoylglycerol -> CMP + 2 H+ + phosphatidylserine dioctadec-11-enoyl | cytosol | 2.7.8.8 | IKGMED_07120 | -
Phosphatidylserine decarboxylase (n-C18:1) | 2 H+ + phosphatidylserine dioctadec-11-enoyl -> CO2 + phosphatidylethanolamine dioctadec-11-enoyl | cytosol | 4.1.1.65 | IKGMED_08495 | -
Phosphatidylserine syntase (n-C14:1) | L-Serine + CDP-1,2-ditetradec-7-enoylglycerol -> CMP + 2 H+ + phosphatidylserine ditetradec-7-enoyl | cytosol | 2.7.8.8 | IKGMED_07120 | -
Phosphatidylserine decarboxylase (n-C14:1) | 2 H+ + phosphatidylserine ditetradec-7-enoyl -> CO2 + phosphatidylethanolamine ditetradec-7-enoyl | cytosol | 4.1.1.65 | IKGMED_08495 | -
Phosphatidylserine syntase (n-C16:0) | L-Serine + CDP-1,2-dihexadecanoylglycerol -> CMP + 2 H+ + phosphatidylserine dihexadecanoyl | cytosol | 2.7.8.8 | IKGMED_07120 | -
Phosphatidylserine decarboxylase (n-C16:0) | 2 H+ + phosphatidylserine dihexadecanoyl -> CO2 + phosphatidylethanolamine dihexadecanoyl | cytosol | 4.1.1.65 | IKGMED_08495 | -
apolipoprotein N-acyltransferase (phosphatidylethanolamine, periplasm) | applipoprotein + phosphatidylethanolamine dihexadecanoyl <-> H+ + Lipoprotein + 2-Acyl-sn-glycero-3-phosphoethanolamine (n-C16:0) | cytosol | - | IKGMED_09900 or IKGMED_09900 | -
apolipoprotein N-acyltransferase (phosphatidylglycerol, periplasm) | applipoprotein + Phosphatidylglycerol dihexadecanoyl <-> H+ + Lipoprotein + 2-Acyl-sn-glycero-3-phosphoglycerol hexadecanoyl | cytosol | - | IKGMED_09900 or IKGMED_09900 | -
2-acyl-glycerophospho-glycerol acyltransferase (n-C16:0) | ATP + Palmitate + 2-Acyl-sn-glycero-3-phosphoglycerol hexadecanoyl -> PPi + AMP + H+ + Phosphatidylglycerol dihexadecanoyl | cytosol | 2.3.1.40 | IKGMED_01795 or IKGMED_08880 or IKGMED_08880 | -
2-acyl-glycerophospho-ethanolamine acyltransferase (n-C16:0) | ATP + Palmitate + 2-Acyl-sn-glycero-3-phosphoethanolamine (n-C16:0) -> PPi + AMP + H+ + phosphatidylethanolamine dihexadecanoyl | cytosol | 2.3.1.40 | IKGMED_01795 or IKGMED_08880 or IKGMED_08880 | -
Sulfate adenyltransferase | H2O + ATP + GTP + Sulfate -> Phosphate + PPi + GDP + H+ + APS | cytosol | - | IKGMED_06700 and IKGMED_06695 | -
AMP,sulfite:thioredoxin-disulfide oxidoreductase(adenosine-5'-phosphosulfate-forming) | APS + trdrd -> AMP + H+ + Sulfite + trdox | cytosol | 1.8.4.10 | IKGMED_06705 | -
peptide-methionine:thioredoxin-disulfide S-oxidoreductase | H2O + trdox + Peptide-L-methionine <-> trdrd + Peptide-L-methionine (R)-S-oxide | cytosol | 1.8.4.12 | IKGMED_04685 or IKGMED_06850 | -
O3-acetyl-L-serine:thiosulfate 2-amino-2-carboxyethyltransferase (reducing, L-cysteine-forming) | H2S2O3 + O-Acetyl-L-serine + trdrd -> Acetate + H+ + Sulfite + L-Cysteine + trdox | cytosol | 2.5.1.47, 2.5.1.49 | IKGMED_06710 or IKGMED_10355 | -
O-Succinylbenzoyl-CoA 1,4-dihydroxy-2-naphthoate-lyase | Succinylbenzoyl-CoA -> CoA + 1-4-Dihydroxy-2-naphthoate | cytosol | 4.1.3.36 | IKGMED_01855 | -
succinate dehyrdogenase | FADH2 + Ubiquinone-8 -> FAD + H+ + Ubiquinol-8 | cytosol | - | IKGMED_05080 and IKGMED_05075 | -
1-tetradecanoyl-sn-glycerol 3-phosphate O-acyltransferase (n-C14:0) | H+ + Myristoyl-ACP + 1-tetradecanoyl-sn-glycerol 3-phosphate -> ACP + 1,2-ditetradecanoyl-sn-glycerol 3-phosphate | cytosol | 2.3.1.51 | IKGMED_03095 | -
CDP-diacylglycerol synthetase (n-C14:0) | CTP + 1,2-ditetradecanoyl-sn-glycerol 3-phosphate -> PPi + H+ + CDP-1,2-ditetradecanoylglycerol | cytosol | 2.7.7.41 | IKGMED_08390 | -
Phosphatidylglycerol synthase (n-C14:0) | Glycerol-3-phosphate + CDP-1,2-ditetradecanoylglycerol <-> CMP + Phosphatidylglycerophosphate ditetradecanoyl | cytosol | 2.7.8.5 | IKGMED_00055 | -
isohexadecanoyl-phosphatidate cytidylyltransferase | CTP + 1,2-diisohexadecanoyl-sn-glycerol 3-phosphate -> PPi + H+ + CDP-1,2-diisohexadecanoylglycerol | cytosol | 2.7.7.41 | IKGMED_08390 | -
isohexadecanoyl-CDPdiacylglycerol:sn-glycerol-3-phosphate 3-phosphatidyltransferase | Glycerol-3-phosphate + CDP-1,2-diisohexadecanoylglycerol <-> CMP + Diisohexadecanoylphosphatidylglycerophosphate | cytosol | 2.7.8.5 | IKGMED_00055 | -
2-acyl-glycerophospho-ethanolamine acyltransferase (n-C14:1) | ATP + tetradecenoate + 2-Acyl-sn-glycero-3-phosphoethanolamine tetradec-7-enoyl -> PPi + AMP + H+ + phosphatidylethanolamine ditetradec-7-enoyl | cytosol | 2.3.1.40 | IKGMED_01795 or IKGMED_08880 or IKGMED_08880 | -
Lactose galactohydrolase | H2O + LACT <-> D-Glucose + Galactose | cytosol | 3.2.1.108, 3.2.1.23 | IKGMED_00905 or IKGMED_01545 or IKGMED_02795 or IKGMED_03985 or IKGMED_04255 or IKGMED_08535 or IKGMED_08565 or IKGMED_08570 or IKGMED_08575 or IKGMED_08685 | -
Maltodextrin glucosidase (maltopentaose) | H2O + Maltopentaose <-> D-Glucose + Maltotetraose | cytosol | - | IKGMED_05205 or IKGMED_07310 | -
Maltodextrin glucosidase (maltohexaose) | H2O + Maltohexaose <-> D-Glucose + Maltopentaose | cytosol | - | IKGMED_05205 or IKGMED_07310 | -
Amylomaltase (maltohexaose) | Maltose + Maltohexaose <-> D-Glucose + Maltoheptaose | cytosol | 2.4.1.25 | IKGMED_08335 | -
D-glucose aldose-ketose-isomerase | D-Glucose -> D-Fructose | cytosol | 5.3.1.5 | - | -
ATP:D-fructose 6-phosphotransferase | ATP + D-Fructose -> ADP + H+ + D-fructose-6-phosphate | cytosol | 2.7.1.1, 2.7.1.4 | IKGMED_00405 | -
D-mannose-6-phosphate aldose-ketose-isomerase | D-mannose-6-phosphate <-> D-fructose-6-phosphate | cytosol | 5.3.1.8 | IKGMED_06430 or IKGMED_06430 | -
D-glucose-6-phosphate aldose-ketose-isomerase | D-glucose-6-phosphate <-> D-fructose-6-phosphate | cytosol | 5.3.1.9 | IKGMED_10180 | -
Maltodextrin phosphorylase (maltopentaose) | Phosphate + Maltopentaose <-> Glucose-1-phosphate + Maltotetraose | cytosol | - | IKGMED_01230 | -
1,4-alpha-glucan-branching enzyme | Phosphate + Glycogen <-> Glucose-1-phosphate + glycogen(n-1) | cytosol | - | IKGMED_01230 | -
Maltodextrin phosphorylase (maltohexaose) | Phosphate + Maltohexaose <-> Glucose-1-phosphate + Maltopentaose | cytosol | - | IKGMED_01230 | -
CDP-diacylglycerol synthetase (n-C14:1) | CTP + 1,2-ditetradec-7-enoyl-sn-glycerol 3-phosphate -> PPi + H+ + CDP-1,2-ditetradec-7-enoylglycerol | cytosol | 2.7.7.41 | IKGMED_08390 | -
Phosphatidylglycerol synthase (n-C14:1) | Glycerol-3-phosphate + CDP-1,2-ditetradec-7-enoylglycerol <-> CMP + Phosphatidylglycerophosphate ditetradec-7-enoyl | cytosol | 2.7.8.5 | IKGMED_00055 | -
6-methyl-trans-oct-2-enoyl-ACP:NAD+ oxidoreductase (A-specific) | NADH + H+ + 6-methyl-trans-oct-2-enoyl-ACP -> NAD + 6-methyl-octanoyl-ACP | cytosol | 1.3.1.0 | IKGMED_08440 | -
2-acyl-glycerophospho-ethanolamine acyltransferase (n-C18:0) | ATP + ocdca + 2-Acyl-sn-glycero-3-phosphoethanolamine (n-C18:0) -> PPi + AMP + H+ + phosphatidylethanolamine dioctadecanoyl | cytosol | 2.3.1.40 | IKGMED_01795 or IKGMED_08880 or IKGMED_08880 | -
2-acyl-glycerophospho-glycerol acyltransferase (n-C18:0) | ATP + ocdca + 2-Acyl-sn-glycero-3-phosphoglycerol octadecanoyl -> PPi + AMP + H+ + Phosphatidylglycerol dioctadecanoyl | cytosol | 2.3.1.40 | IKGMED_01795 or IKGMED_08880 or IKGMED_08880 | -
12-methyl-trans-tetra-dec-2-enoyl-ACP:NAD+ oxidoreductase (A-specific) | NADH + H+ + 12-methyl-trans-tetra-dec-2-enoyl-ACP -> NAD + 12-methyl-tetra-decanoyl-ACP | cytosol | 1.3.1.0 | IKGMED_08440 | -
13-methyl-3-oxo-tetra-decanoyl-ACP:NADP+ oxidoreductase | NADPH + H+ + 13-methyl-3-oxo-tetra-decanoyl-ACP <-> NADP + 13-methyl-3-hydroxy-tetra-decanoyl-ACP | cytosol | 1.1.1.0 | IKGMED_05130 | -
ATP:L-selenomethione S-adenosyltransferase | H2O + ATP + Selenomethionine -> Phosphate + PPi + H+ + Se-Adenosylselenomethionine | cytosol | 2.5.1.6 | IKGMED_05515 | -
8-methyl-3-oxo-nonanoyl-ACP:NADP+ oxidoreductase | NADPH + H+ + 8-methyl-3-oxo-nonanoyl-ACP <-> NADP + 8-methyl-3-hydroxy-nonanoyl-ACP | cytosol | 1.1.1.0 | IKGMED_05130 | -
NAD kinase (dTTP) | NAD + TTP -> NADP + H+ + dTDP | cytosol | 2.7.1.23 | IKGMED_04780 | -
methionyl aminopeptidase | H2O + gly-pro-L -> Glycine + L-Proline | cytosol | - | IKGMED_04835 | -
proline oxidase | L-Proline + Ubiquinone-8 -> H+ + 1-Pyrroline-5-carboxylate + Ubiquinol-8 | cytosol | 1.5.1.2 | IKGMED_10645 | -
isotetradecanoyl-phosphatidate cytidylyltransferase | CTP + 1,2-diisotetradecanoyl-sn-glycerol 3-phosphate -> PPi + H+ + CDP-1,2-diisotetradecanoylglycerol | cytosol | 2.7.7.41 | IKGMED_08390 | -
isotetradecanoyl-CDPdiacylglycerol:sn-glycerol-3-phosphate 3-phosphatidyltransferase | Glycerol-3-phosphate + CDP-1,2-diisotetradecanoylglycerol <-> CMP + Diisotetradecanoylphosphatidylglycerophosphate | cytosol | 2.7.8.5 | IKGMED_00055 | -
N-Acetyl-D-glucosamine(anhydrous)N-Acetylmuramyl-tetrapeptide beta -1,4-N-acetylglucosaminidase | H2O + N-Acetyl-D-glucosamine(anhydrous)N-Acetylmuramyl-tetrapeptide <-> N-Acetyl-D-glucosamine + 1,6-anhydrous-N-Acetylmuramyl-tetrapeptide | cytosol | - | IKGMED_10865 or IKGMED_11060 | -
anhydrous-N-Acetylmuramyl-tetrapeptide amidase | H2O + 1,6-anhydrous-N-Acetylmuramyl-tetrapeptide <-> L-alanine-D-glutamate-meso-2,6-diaminoheptanedioate-D-alanine + 1,6-anhydrous-N-Acetylmuramate | cytosol | - | IKGMED_03450 or IKGMED_04670 or IKGMED_06230 or IKGMED_06425 | -
UDP-N-acetylmuramate:L-alanyl-gamma-D-glutamyl-meso-diaminopimelate-D-alanine ligase | ATP + UDP-MurNAc + L-alanine-D-glutamate-meso-2,6-diaminoheptanedioate-D-alanine -> ADP + Phosphate + H+ + UDP-N-acetylmuramoyl-L-alanyl-D-gamma-glutamyl-meso-2,6-diaminopimelate-D-alanine | cytosol | - | IKGMED_03535 | -
N-Acetyl-D-glucosamine(anhydrous)N-Acetylmuramyl-tetrapeptide amidase | H2O + N-Acetyl-D-glucosamine(anhydrous)N-Acetylmuramyl-tetrapeptide <-> L-alanine-D-glutamate-meso-2,6-diaminoheptanedioate-D-alanine + N-Acetyl-D-glucosamine(anhydrous)N-Acetylmuramic acid | cytosol | - | IKGMED_03450 or IKGMED_04670 or IKGMED_06230 or IKGMED_06425 | -
N-Acetyl-D-glucosamine(anhydrous)N-Acetylmuramyl-tripeptide amidase | H2O + N-Acetyl-D-glucosamine(anhydrous)N-Acetylmuramyl-tripeptide <-> L-alanine-D-glutamate-meso-2,6-diaminoheptanedioate + N-Acetyl-D-glucosamine(anhydrous)N-Acetylmuramic acid | cytosol | - | IKGMED_03450 or IKGMED_04670 or IKGMED_06230 or IKGMED_06425 | -
anhydrous-N-Acetylmuramyl-tripeptide amidase | H2O + 1,6-anhydrous-N-Acetylmuramyl-tripeptide <-> L-alanine-D-glutamate-meso-2,6-diaminoheptanedioate + 1,6-anhydrous-N-Acetylmuramate | cytosol | - | IKGMED_03450 or IKGMED_04670 or IKGMED_06230 or IKGMED_06425 | -
8-methyl-trans-dec-2-enoyl-ACP:NAD+ oxidoreductase (A-specific) | NADH + H+ + 8-methyl-trans-dec-2-enoyl-ACP -> NAD + 8-methyl-decanoyl-ACP | cytosol | 1.3.1.0 | IKGMED_08440 | -
14-methyl-trans-pentadec-2-enoyl-ACP:NAD+ oxidoreductase (A-specific) | NADH + H+ + 14-methyl-trans-pentadec-2-enoyl-ACP -> NAD + 14-methyl-pentadecanoyl-ACP | cytosol | 1.3.1.0 | IKGMED_08440 | -
4-methyl-3-oxo-pentanoyl-ACP:NADP+ oxidoreductase | NADPH + H+ + 4-methyl-3-oxo-pentanoyl-ACP <-> NADP + 4-methyl-3-hydroxy-pentanoyl-ACP | cytosol | 1.1.1.0 | IKGMED_05130 | -
13-methyl-trans-tetra-dec-2-enoyl-ACP:NAD+ oxidoreductase (A-specific) | NADH + H+ + 13-methyl-trans-tetra-dec-2-enoyl-ACP -> NAD + 13-methyl-tetra-decanoyl-ACP | cytosol | 1.3.1.0 | IKGMED_08440 | -
10-methyl-3-oxo-undecanoyl-ACP:NADP+ oxidoreductase | NADPH + H+ + 10-methyl-3-oxo-undecanoyl-ACP <-> NADP + 10-methyl-3-hydroxy-undecanoyl-ACP | cytosol | 1.1.1.0 | IKGMED_05130 | -
5-methyl-3-oxo-hexanoyl-ACP:NADP+ oxidoreductase | NADPH + H+ + 5-methyl-3-oxo-hexanoyl-ACP <-> NADP + 5-methyl-3-hydroxy-hexanoyl-ACP | cytosol | 1.1.1.0 | IKGMED_05130 | -
5-methyl-3-hydroxy-hexanoyl-ACP hydro-lyase | 5-methyl-3-hydroxy-hexanoyl-ACP <-> H2O + 5-methyl-trans-hex-2-enoyl-ACP | cytosol | 4.2.1.0 | IKGMED_09885 | -
5-methyl-trans-hex-2-enoyl-ACP:NAD+ oxidoreductase (A-specific) | NADH + H+ + 5-methyl-trans-hex-2-enoyl-ACP -> NAD + 5-methyl-hexanoyl-ACP | cytosol | 1.3.1.0 | IKGMED_08440 | -
Acetyl-CoA:carbon-dioxide ligase (ADP-forming) | Acetyl-CoA + Carboxybiotin-carboxyl-carrier protein -> Malonyl-CoA + Holo-[carboxylase] | cytosol | 6.4.1.2 | IKGMED_01045 and IKGMED_01045 | -